Organism: Saccharomyces cerevisiae
Category: Metabolite Pathway / Metabolic

## Reactions and transport
1. Hydrogen Ion + Glycerone phosphate + NADPH => NADP + Glycerol 3-phosphate
2. (2E)-Hexadecenoyl-CoA + Glycerol 3-phosphate => Coenzyme A + 1-palmitoylglycerol 3-phosphate; enzyme: Glycerol-3-phosphate O-acyltransferase (GPT2, SCT1)
3. Palmityl-CoA + 1-palmitoylglycerol 3-phosphate => Coenzyme A + PA(12:0/18:1(9Z)); enzyme: oleoyl-CoA: lysophosphatidate acyltransferase (LOA1, ALE1, TGL4, SLC1, TGL5)
4. Transport: PA(12:0/18:1(9Z)) [Endoplasmic Reticulum] => PA(12:0/18:1(9Z)) [Mitochondrial Outer Membrane]; transporter: ERMES COMPLEX (MMM1, MDM12, MDM10, MDM34)
5. Transport: PA(12:0/18:1(9Z)) [Mitochondrial Outer Membrane] => PA(12:0/18:1(9Z)) [Inner Membrane]; transporter: Ups1/Mdm35p heterodimer (UPS1, MDM35)
6. PA(12:0/18:1(9Z)) + Cytidine triphosphate + Hydrogen Ion => CDP-DG(12:0/18:1(9Z)) + Pyrophosphate; enzyme: Phosphatidate cytidylyltransferase (CDS1, TAM41); EC 2.7.7.41
7. CDP-DG(12:0/18:1(9Z)) + Glycerol 3-phosphate => Cytidine monophosphate + Hydrogen Ion + PGP(12:0/18:1(9Z)); enzyme: CDP-diacylglycerol--glycerol-3-phosphate 3-phosphatidyltransferase (PGS1); EC 2.7.8.5
8. Water + PGP(12:0/18:1(9Z)) => Phosphate + PG(12:0/18:1(9Z)); enzyme: Phosphatidylglycerophosphatase GEP4, mitochondrial (GEP4); EC 3.1.3.27
9. PG(12:0/18:1(9Z)) + CDP-DG(16:0/16:0) => Cytidine monophosphate + CL(12:0/18:1(9Z)/20:0/22:1(11Z)) + Hydrogen Ion; enzyme: Cardiolipin synthase (CMP-forming) (CRD1); EC 2.7.8.41
10. CL(12:0/18:1(9Z)/20:0/22:1(11Z)) => CL(12:0/18:1(9Z)/20:0/22:1(11Z)) (the change is not specified)
11. CL(12:0/18:1(9Z)/20:0/22:1(11Z)) => 1-MLCL(0:0/16:0/16:0/16:0); enzyme: lipase Cldp1 (CENPK1137D_3078)
12. 1-MLCL(0:0/16:0/16:0/16:0) => 2-MLCL(16:0/16:0/16:0/0:0)
13. 2-MLCL(16:0/16:0/16:0/0:0) => 2-MLCL(16:0/16:0/16:0/0:0) (the change is not specified)
14. 2-MLCL(16:0/16:0/16:0/0:0) => CL(12:0/18:1(9Z)/20:0/22:1(11Z)); enzyme: transacylase Taz1p (CENPK1137D_1833)

## Proteins
Glycerol-3-phosphate O-acyltransferase 2 (GPT2, P36148); Glycerol-3-phosphate O-acyltransferase 1 (SCT1, P32784); acyl-CoA:lyso-phospholipid acyltransferase (ALE1, Q08548); Probable 1-acyl-sn-glycerol-3-phosphate acyltransferase (SLC1, P33333); Lipase 4 (TGL4, P36165); Lysophosphatidic acid:oleoyl-CoA acyltransferase 1 (LOA1, Q06508); Lipase 5 (TGL5, Q12043); CDP-diacylglycerol--glycerol-3-phosphate 3-phosphatidyltransferase (PGS1, P25578); Phosphatidate cytidylyltransferase, mitochondrial (TAM41, P53230); Phosphatidylglycerophosphatase GEP4, mitochondrial (GEP4, P38812); Protein UPS1, mitochondrial (UPS1, Q05776); Mitochondrial distribution and morphology protein 34 (MDM34, P53083); Phosphatidate cytidylyltransferase (CDS1, P38221); Mitochondrial distribution and morphology protein 35 (MDM35, O60200); Maintenance of mitochondrial morphology protein 1 (MMM1, P41800); Mitochondrial distribution and morphology protein 10 (MDM10, P18409); Mitochondrial distribution and morphology protein 12 (MDM12, Q92328); Cardiolipin synthase (CMP-forming) (CRD1, Q07560); lipase Cldp1 (CENPK1137D_3078, N1P9W4); transacylase Taz1p (CENPK1137D_1833, N1NWI7)

## Metabolites
(2E)-Hexadecenoyl-CoA; 1-MLCL(0:0/16:0/16:0/16:0); 1-palmitoylglycerol 3-phosphate; 2-MLCL(16:0/16:0/16:0/0:0); CDP-DG(12:0/18:1(9Z)); CDP-DG(16:0/16:0); CL(12:0/18:1(9Z)/20:0/22:1(11Z)); Coenzyme A; Cytidine monophosphate; Cytidine triphosphate; Glycerol 3-phosphate; Glycerone phosphate; Hydrogen Ion; NADP; NADPH; PA(12:0/18:1(9Z)); PG(12:0/18:1(9Z)); PGP(12:0/18:1(9Z)); Palmityl-CoA; Phosphate; Pyrophosphate; Water

## Description
The biosynthesis of cardiolipin (CL) begins in the endoplasmic reticulum. Glycerone phosphate interacts with an NADPH resulting in the release of NADP and glycerol 3-phosphate. Glycerol 3-phosphate reacts with glycerol-3-phosphate O-acyltransferase resulting in the release of 1-acyl-sn-glycerol 3-phosphate (lysophosphatidic acid or LysoPA). The resulting compound reacts with an acyl-CoA via lysophosphatidate acyltransferase, resulting in the release of a phosphatidic acid (PA or 1,2-diacyl-sn-glycerol 3-phosphate). Phosphatidic acid is transported to the mitochondrial outer membrane. Once in, it gets transported into the mitochondrial inner membrane. The phosphatidic acid reacts with cytidine triphosphate through a phosphatidate cytidyltransferase resulting in the release of a CDP-diacylglycerol (CDP-DG). The resulting compound reacts with a glycerol 3-phosphate through a CDP-diacylglycerol-glycerol-3-phosphate 3-phosphatidyltransferase resulting in the release of cytidine monophosphate and phosphatidylglycerophosphate (PGP). PGP reacts with phosphatidylglycerophosphatase GEP4 resulting in the release of phosphatidylglycerol (PG). PG reacts with a CDP-DG through a cardiolipin synthase resulting in the release of CL and cytidine monophosphate. Cardiolipin remodelling begins with the removal of an acyl chain to form 1-monolysocardiolipin (1-MLCL) via the lipase Cld1p. This is followed by the enzyme Taz1p transferring an acyl chain from a phospholipid (e.g. phosphatidylcholine) to reform cardiolipin.

## References
PMID 8196651, PMID 7961476, PMID 15210723, PMID 7476212, PMID 8789261, PMID 9169874, PMID 11544256, PMID 8196765, PMID 24374639, PMID 7608137, PMID 1332308, PMID 8972579, PMID 8203164

Pathway: Cardiolipin Biosynthesis CL(12:0/18:1(9Z)/20:0/22:1(11Z)) (SMP0007165, PW008023)